2572075.3 (emmamglass/Bacterial_Pathogens_GENRE_Database): Glycerophospholipid metabolism
Organism: Campylobacter jejuni
17 reactions and 13 genes.
The model file names no subsystems; reactions are grouped by the subsystem or pathway that their identifiers have in BiGG, VMH, KEGG or MetaCyc, so a group may be only a fragment of its pathway.
The model names genes by KEGG entries, such as cji:CJSA_1009. These are probably homologs, not this organism's own genes.

reaction | equation | compartment | EC | gene rule | PMID
CTP:phosphatidate cytidyltransferase | CTP + 1,2-diacyl-sn-glycerol 3-phosphate ⇌ PPi + CDP-diacylglycerol | cytosol | 2.7.7.41 | cje:Cj1347c | -
CDPdiacylglycerol:sn-glycerol-3-phosphate 3-phosphatidyltransferase | Glycerol-3-phosphate + CDP-diacylglycerol ⇌ CMP + Phosphatidylglycerophosphate + H+ | cytosol | 2.7.8.5 | cji:CJSA_1009 | -
Phosphatidylglycerophosphate phosphohydrolase | H2O + Phosphatidylglycerophosphate ⇌ Phosphatidylglycerol + Phosphate | cytosol | 3.1.3.27 | lcd:clem_05280 or cbut:ATN24_00355 or cje:Cj1610 | -
Glycerophosphodiester phosphodiesterase (Glycerophosphoethanolamine) | Glycerophosphoethanolamine + H2O → Aminoethanol + H+ + Glycerol-3-phosphate | cytosol | 3.1.4.2, 3.1.4.46 | glp:Glo7428_3320 | -
1.1.1.8-RXN | NAD + Glycerol-3-phosphate ⇌ NADH + Glycerone-phosphate + H+ | cytosol | 1.1.1.8, 1.1.1.94 | cju:C8J_1140 | -
Glycerol-3-Phosphate Dehydrogenase (Nad(P)+)-(Nadp) | NADP + Glycerol-3-phosphate ⇌ NADPH + H+ + Glycerone-phosphate | cytosol | 1.1.1.94 | cju:C8J_1140 | -
Sn-Glycero-3-Phosphocholine Glycerophosphohydrolase | Glycerophosphocholine + H2O → Choline + H+ + Glycerol-3-phosphate | cytosol | 3.1.4.2, 3.1.4.46 | glp:Glo7428_3320 | -
Phsophatidyl-L-serine carboxy-lyase | H+ + ps_BS ⇌ CO2 + Phosphatidylethanolamine | cytosol | 4.1.1.65 | cje:Cj0847 or lwl:FHG68_12300 or cjej:N564_01083 | -
2-Acyl-sn-glycero-3-phosphoethanolamine O-acyltransferase | L-1-Lysophosphatidylethanolamine + Acyl-[acyl-carrier protein] ⇌ Phosphatidylethanolamine + ACP | cytosol | 2.3.1.40 | cjer:H730_05565 | -
Phosphatidylethanolamine 2-acylhydrolase | H2O + Phosphatidylethanolamine ⇌ L-2-Lysophosphatidylethanolamine + Carboxylic acid + H+ | cytosol | 3.1.1.4 | cje:Cj1351 | -
Phosphatidylserine 1-acylhydrolase | H2O + ps_BS ⇌ 2-Acyl-sn-glycero-3-phosphoserine + Carboxylic acid + H+ | cytosol | 3.1.1.32 | cje:Cj1351 | -
Phosphatidylethanolamine 1-acylhydrolase | H2O + Phosphatidylethanolamine ⇌ Carboxylic acid + H+ + L-1-Lysophosphatidylethanolamine | cytosol | 3.1.1.32 | cje:Cj1351 | -
S-adenosylmethionine:diacylglycerylhomoserine N-methyltransferase (diacylglyceryl-N,N,N-trimethylhomoserine-forming) | DGHS + 3 S-Adenosyl-L-methionine ⇌ DGTS + 3 S-Adenosyl-homocysteine + 3 H+ | cytosol | - | ops:A8A54_06775 | -
S-Adenosyl-L-Methionine:Phosphatidyl-N-Dimethylethanolamine N-Methyltransferase | Phosphatidyl-N-dimethylethanolamine + S-Adenosyl-L-methionine ⇌ S-Adenosyl-homocysteine + H+ + Lecithin | cytosol | 2.1.1.71 | - | -
S-Adenosyl-L-Methionine:Phosphatidyl-N-Methylethanolamine N-Methyltransferase | S-Adenosyl-L-methionine + Phosphatidyl-N-methylethanolamine ⇌ S-Adenosyl-homocysteine + H+ + Phosphatidyl-N-dimethylethanolamine | cytosol | 2.1.1.71 | - | -
Phosphatidylcholine 2-acylhydrolase | H2O + Lecithin ⇌ Fatty acid + H+ + 2-Lysolecithin | cytosol | 3.1.1.4 | cje:Cj1351 | -
Phosphatidylcholine 1-acylhydrolase | H2O + Lecithin ⇌ 3-Lysolecithin + H+ + Fatty acid | cytosol | 3.1.1.32 | cje:Cj1351 | -

Genes: cji:CJSA_1009, cje:Cj1347c, cju:C8J_1140, glp:Glo7428_3320, lcd:clem_05280, cbut:ATN24_00355, cje:Cj1610, cjer:H730_05565, cje:Cj0847, lwl:FHG68_12300, cjej:N564_01083, cje:Cj1351, ops:A8A54_06775